# Cardiolipin Biosynthesis CL(20:3(11Z,14Z,17Z)/18:0/22:5(7Z,10Z,13Z,16Z,19Z)/18:2(9Z,12Z)) (SMP0238513)

Organism: Homo sapiens
Category: Metabolite Pathway / Metabolic

## Description
Cardiolipin (CL) is an important component of the inner mitochondrial membrane where it constitutes about 20% of the total lipid composition. It is essential for the optimal function of numerous enzymes that are involved in mitochondrial energy metabolism (Wikipedia). Cardiolipin biosynthesis occurs mainly in the mitochondria, but there also exists an alternative synthesis route for CDP-diacylglycerol that takes place in the endoplasmic reticulum. This second route may supplement this pathway. All membrane-localized enzymes are coloured dark green in the image. First, dihydroxyacetone phosphate (or glycerone phosphate) from glycolysis is used by the cytosolic enzyme glycerol-3-phosphate dehydrogenase [NAD(+)] to synthesize sn-glycerol 3-phosphate. Second, the mitochondrial outer membrane enzyme glycerol-3-phosphate acyltransferase esterifies an acyl-group to the sn-1 position of sn-glycerol 3-phosphate to form 1-acyl-sn-glycerol 3-phosphate (lysophosphatidic acid or LPA). Third, the enzyme 1-acyl-sn-glycerol-3-phosphate acyltransferase converts LPA into phosphatidic acid (PA or 1,2-diacyl-sn-glycerol 3-phosphate) by esterifying an acyl-group to the sn-2 position of the glycerol backbone. PA is then transferred to the inner mitochondrial membrane to continue cardiolipin synthesis. Fourth, magnesium-dependent phosphatidate cytidylyltransferase catalyzes the conversion of PA into CDP-diacylglycerol. Fifth, CDP-diacylglycerol--glycerol-3-phosphate 3-phosphatidyltransferase synthesizes phosphatidylglycerophosphate (PGP). Sixth, phosphatidylglycerophosphatase and protein-tyrosine phosphatase dephosphorylates PGP to form phosphatidylglycerol (PG). Last, cardiolipin synthase catalyzes the synthesis of cardiolipin by transferring a phosphatidyl group from a second CDP-diacylglycerol to PG. It requires a divalent metal cation cofactor.

## Proteins
Glycerol-3-phosphate dehydrogenase [NAD(+)], cytoplasmic (GPD1, P21695); 1-Acyl-sn-glycerol-3-phosphate acyltransferase epsilon (AGPAT5, Q9NUQ2); Phosphatidate cytidylyltransferase 2 (CDS2, O95674); CDP-diacylglycerol--glycerol-3-phosphate 3-phosphatidyltransferase, mitochondrial (PGS1, Q32NB8); Phosphatidylglycerophosphatase and protein-tyrosine phosphatase 1 (PTPMT1, Q8WUK0); Cardiolipin synthase (CRLS1, Q9UJA2); Glycerol-3-phosphate acyltransferase

## Genes in the diagram
GPAM

## Metabolites
CDP-DG(22:5(7Z,10Z,13Z,16Z,19Z)/18:2(9Z,12Z)); Coenzyme A; Cytidine monophosphate; Cytidine triphosphate; Dihydroxyacetone phosphate; Eicosatrienoyl-CoA; Glycerol 3-phosphate; Hydrogen Ion; NAD; NADH; PG(16:0/16:0); Phosphate; Pyrophosphate; Stearoyl-CoA; Water

## Reactions among these elements
1. Dihydroxyacetone phosphate + NADH => Glycerol 3-phosphate + NAD; enzyme: Glycerol-3-phosphate dehydrogenase [NAD(+)], cytoplasmic (GPD1)

## References
PMID 16678169, PMID 21173190, PMID 22409430, PMID 18238778, PMID 16460752, PMID 24549054, PMID 7772607, PMID 14702039, PMID 17974005